Aminosugar metabolism in Bacillus cereus VD136
Subsystem of AGORA2 Bacillus cereus VD136, a genome-scale metabolic model of Bacillus cereus VD136, version 2.01. It holds 11 reactions and 15 genes.

1. N-Acetylglucosamine-6-Phosphate Deacetylase, EC 3.5.1.25
   N-acetyl-D-glucosamine 6-phosphate(2-) + Water -> Acetate + D-Glucosamine 6-phosphate  (cytosol)
   Genes: IIW_RS20595

2. Glucosamine-6-Phosphate Deaminase, EC 3.5.99.6
   D-Glucosamine 6-phosphate + Water -> D-Fructose 6-phosphate + Ammonium  (cytosol)
   Genes: IIW_RS20590

3. Glutamine-Fructose-6-Phosphate Transaminase, EC 2.6.1.16
   D-Fructose 6-phosphate + L-glutamine -> D-Glucosamine 6-phosphate + L-glutamate  (cytosol)
   Genes: 1053234.3.752.peg

4. CDPglucose 4,6-hydro-lyase, EC 4.2.1.45
   CDPglucose -> CDP-4-dehydro-6-deoxy-D-glucose + Water  (cytosol)
   Genes: IIW_RS18560

5. UDP-N-Acetylglucosamine Diphosphorylase, EC 2.7.7.23
   N-Acetyl-D-glucosamine 1-phosphate + proton + UTP -> Diphosphate + UDP-N-acetyl-alpha-D-glucosamine(2-)  (cytosol)
   Genes: 1053234.3.645_5_4.peg

6. UDP-N-acetylglucosamine 2-epimerase, EC 5.1.3.14
   UDP-N-acetyl-alpha-D-glucosamine(2-) <-> UDP-N-acetyl-D-mannosamine  (cytosol)
   Genes: IIW_RS01300

7. beta-1,4-N-acetylmannosaminyltransferase, EC 2.4.1.187
   UDP-N-acetyl-D-mannosamine + Undecaprenyl diphospho N-acetyl-glucosamine <-> N-Acetyl-beta-D-mannosaminyl-1,4-N-acetyl-D- glucosaminyldiphosphoundecaprenol + proton + UDP  (cytosol)
   Genes: IIW_RS02530 or IIW_RS15280

8. UDP-N-acetyl-D-glucosamine 2-epimerase (Hydrolysis), EC 3.2.1.183, 5.1.3.14, 5.1.3.7
   Water + UDP-N-acetyl-alpha-D-glucosamine(2-) <-> N-acetyl-D-mannosamine + proton + UDP  (cytosol)
   Genes: IIW_RS01300

9. N-Acetyl-D-Mannosamine Kinase, EC 2.7.1.60
   N-acetyl-D-mannosamine + ATP -> N-acetyl-D-mannosamine 6-phosphate(2-) + ADP + proton  (cytosol)
   Genes: IIW_RS03440

10. UDP-N-Acetylglucosamine 4-Epimerase, EC 5.1.3.7
   UDP-N-acetyl-alpha-D-glucosamine(2-) <-> UDP-N-acetyl-D-galactosamine(2-)  (cytosol)
   Genes: IIW_RS08000 or IIW_RS08200 or IIW_RS01580 or IIW_RS01610

11. UDP-N-acetylglucosamine 1-carboxyvinyltransferase (EC 2.5.1.7)
   Phosphoenolpyruvate + UDP-N-acetyl-alpha-D-glucosamine(2-) <-> hydrogenphosphate + UDP-N-acetyl-3-O-(1-carboxyvinyl)-D-glucosamine  (cytosol)
   Genes: IIW_RS01910 or IIW_RS02135